# Cardiolipin Biosynthesis CL(a-13:0/i-18:0/i-13:0/i-19:0) (SMP0047328, PW048234)

Organism: Homo sapiens
Category: Disease

## Description
Cardiolipin (CL) is an important component of the inner mitochondrial membrane where it constitutes about 20% of the total lipid composition. It is essential for the optimal function of numerous enzymes that are involved in mitochondrial energy metabolism. (Wikipedia) Cardiolipin biosynthesis occurs mainly in the mitochondria, but there also exists an alternative synthesis route for CDP-diacylglycerol that takes place in the endoplasmic reticulum. This second route may supplement this pathway. All membrane-localized enzymes are coloured dark green in the image. First, dihydroxyacetone phosphate (or glycerone phosphate) from glycolysis is used by the cytosolic enzyme glycerol-3-phosphate dehydrogenase [NAD(+)] to synthesize sn-glycerol 3-phosphate. Second, the mitochondrial outer membrane enzyme glycerol-3-phosphate acyltransferase esterifies an acyl-group to the sn-1 position of sn-glycerol 3-phosphate to form 1-acyl-sn-glycerol 3-phosphate (lysophosphatidic acid or LPA). Third, the enzyme 1-acyl-sn-glycerol-3-phosphate acyltransferase converts LPA into phosphatidic acid (PA or 1,2-diacyl-sn-glycerol 3-phosphate) by esterifying an acyl-group to the sn-2 position of the glycerol backbone. PA is then transferred to the inner mitochondrial membrane to continue cardiolipin synthesis. Fourth, magnesium-dependent phosphatidate cytidylyltransferase catalyzes the conversion of PA into CDP-diacylglycerol. Fifth, CDP-diacylglycerol--glycerol-3-phosphate 3-phosphatidyltransferase synthesizes phosphatidylglycerophosphate (PGP). Sixth, phosphatidylglycerophosphatase and protein-tyrosine phosphatase dephosphorylates PGP to form phosphatidylglycerol (PG). Last, cardiolipin synthase catalyzes the synthesis of cardiolipin by transferring a phosphatidyl group from a second CDP-diacylglycerol to PG. It requires a divalent metal cation cofactor. Newly synthesized cardiolipins undergo remodeling, a process carried out by the enzyme tafazzin. A mutated tafazzin gene disrupts this post-synthetic remodeling and causes Barth syndrome (BTHS), an X-linked human disease (PMID: 16973164). BTHS patients seem to lack acyl specificity and consequently, many potential cardiolipin species can exist (PMID: 16226238).

## Proteins
Phosphatidate cytidylyltransferase 2 (CDS2, O95674); Cardiolipin synthase (CRLS1, Q9UJA2); CDP-diacylglycerol--glycerol-3-phosphate 3-phosphatidyltransferase, mitochondrial (PGS1, Q32NB8); Glycerol-3-phosphate acyltransferase 1, mitochondrial (GPAM, Q9HCL2); Glycerol-3-phosphate dehydrogenase [NAD(+)], cytoplasmic (GPD1, P21695); Phosphatidylglycerophosphatase and protein-tyrosine phosphatase 1 (PTPMT1, Q8WUK0); 1-acyl-sn-glycerol-3-phosphate acyltransferase epsilon (AGPAT5, Q9NUQ2)

## Metabolites
Anteisotridecanoyl-CoA; CDP-DG(a-13:0/i-18:0); CDP-DG(i-13:0/i-19:0); CL(a-13:0/i-18:0/i-13:0/i-19:0); Coenzyme A; Cytidine monophosphate; Cytidine triphosphate; Dihydroxyacetone phosphate; Glycerol 3-phosphate; Hydrogen Ion; Isooctadecanoyl-CoA; LPA(a-13:0/0:0); NAD; NADH; PA(a-13:0/i-18:0); PG(a-13:0/i-18:0); PGP(a-13:0/i-18:0); Phosphate; Pyrophosphate; Water

## Steps
1. NADH + Dihydroxyacetone phosphate + Hydrogen Ion => NAD + Glycerol 3-phosphate; catalyst: Glycerol-3-phosphate dehydrogenase [NAD(+)], cytoplasmic (GPD1)
2. Anteisotridecanoyl-CoA + Glycerol 3-phosphate => Coenzyme A + LPA(a-13:0/0:0); catalyst: Glycerol-3-phosphate acyltransferase 1, mitochondrial (GPAM)
3. Isooctadecanoyl-CoA + LPA(a-13:0/0:0) => Coenzyme A + PA(a-13:0/i-18:0); catalyst: 1-acyl-sn-glycerol-3-phosphate acyltransferase epsilon (AGPAT5)
4. Cytidine triphosphate + PA(a-13:0/i-18:0) => CDP-DG(a-13:0/i-18:0) + Pyrophosphate; catalyst: Phosphatidate cytidylyltransferase 2 (CDS2); EC 2.7.7.41
5. CDP-DG(a-13:0/i-18:0) + Glycerol 3-phosphate => Cytidine monophosphate + PGP(a-13:0/i-18:0); catalyst: CDP-diacylglycerol--glycerol-3-phosphate 3-phosphatidyltransferase, mitochondrial (PGS1); EC 2.7.8.5
6. Water + PGP(a-13:0/i-18:0) => PG(a-13:0/i-18:0) + Phosphate; catalyst: Phosphatidylglycerophosphatase and protein-tyrosine phosphatase 1 (PTPMT1)
7. PG(a-13:0/i-18:0) + CDP-DG(i-13:0/i-19:0) => Cytidine monophosphate + CL(a-13:0/i-18:0/i-13:0/i-19:0); catalyst: Cardiolipin synthase (CRLS1)

## Linked pathways
Glycolysis via Dihydroxyacetone phosphate

## References
PMID 16678169, PMID 21173190, PMID 22409430, PMID 18238778, PMID 16460752, PMID 24549054, PMID 7772607, PMID 14702039, PMID 17974005